# Cardiolipin Biosynthesis CL(15:0/a-15:0/18:2(9Z,11Z)/i-19:0) (SMP0662901)

Organism: Rattus norvegicus
Category: Metabolite Pathway / Metabolic
Propagated by homology from SMP0222387

## Description
Cardiolipin (CL) is an important component of the inner mitochondrial membrane where it constitutes about 20% of the total lipid composition. It is essential for the optimal function of numerous enzymes that are involved in mitochondrial energy metabolism (Wikipedia). Cardiolipin biosynthesis occurs mainly in the mitochondria, but there also exists an alternative synthesis route for CDP-diacylglycerol that takes place in the endoplasmic reticulum. This second route may supplement this pathway. All membrane-localized enzymes are coloured dark green in the image. First, dihydroxyacetone phosphate (or glycerone phosphate) from glycolysis is used by the cytosolic enzyme glycerol-3-phosphate dehydrogenase [NAD(+)] to synthesize sn-glycerol 3-phosphate. Second, the mitochondrial outer membrane enzyme glycerol-3-phosphate acyltransferase esterifies an acyl-group to the sn-1 position of sn-glycerol 3-phosphate to form 1-acyl-sn-glycerol 3-phosphate (lysophosphatidic acid or LPA). Third, the enzyme 1-acyl-sn-glycerol-3-phosphate acyltransferase converts LPA into phosphatidic acid (PA or 1,2-diacyl-sn-glycerol 3-phosphate) by esterifying an acyl-group to the sn-2 position of the glycerol backbone. PA is then transferred to the inner mitochondrial membrane to continue cardiolipin synthesis. Fourth, magnesium-dependent phosphatidate cytidylyltransferase catalyzes the conversion of PA into CDP-diacylglycerol. Fifth, CDP-diacylglycerol--glycerol-3-phosphate 3-phosphatidyltransferase synthesizes phosphatidylglycerophosphate (PGP). Sixth, phosphatidylglycerophosphatase and protein-tyrosine phosphatase dephosphorylates PGP to form phosphatidylglycerol (PG). Last, cardiolipin synthase catalyzes the synthesis of cardiolipin by transferring a phosphatidyl group from a second CDP-diacylglycerol to PG. It requires a divalent metal cation cofactor.

## References
PMID 15057822, PMID 22673903, PMID 15489334, PMID 15632090